# Cardiolipin Biosynthesis CL(10:0/14:0/14:0/21:0) (SMP0177432, PW179124)

Organism: Homo sapiens
Category: Metabolic

## Description
Cardiolipin (CL) is an important component of the inner mitochondrial membrane where it constitutes about 20% of the total lipid composition. It is essential for the optimal function of numerous enzymes that are involved in mitochondrial energy metabolism (Wikipedia). Cardiolipin biosynthesis occurs mainly in the mitochondria, but there also exists an alternative synthesis route for CDP-diacylglycerol that takes place in the endoplasmic reticulum. This second route may supplement this pathway. All membrane-localized enzymes are coloured dark green in the image. First, dihydroxyacetone phosphate (or glycerone phosphate) from glycolysis is used by the cytosolic enzyme glycerol-3-phosphate dehydrogenase [NAD(+)] to synthesize sn-glycerol 3-phosphate. Second, the mitochondrial outer membrane enzyme glycerol-3-phosphate acyltransferase esterifies an acyl-group to the sn-1 position of sn-glycerol 3-phosphate to form 1-acyl-sn-glycerol 3-phosphate (lysophosphatidic acid or LPA). Third, the enzyme 1-acyl-sn-glycerol-3-phosphate acyltransferase converts LPA into phosphatidic acid (PA or 1,2-diacyl-sn-glycerol 3-phosphate) by esterifying an acyl-group to the sn-2 position of the glycerol backbone. PA is then transferred to the inner mitochondrial membrane to continue cardiolipin synthesis. Fourth, magnesium-dependent phosphatidate cytidylyltransferase catalyzes the conversion of PA into CDP-diacylglycerol. Fifth, CDP-diacylglycerol--glycerol-3-phosphate 3-phosphatidyltransferase synthesizes phosphatidylglycerophosphate (PGP). Sixth, phosphatidylglycerophosphatase and protein-tyrosine phosphatase dephosphorylates PGP to form phosphatidylglycerol (PG). Last, cardiolipin synthase catalyzes the synthesis of cardiolipin by transferring a phosphatidyl group from a second CDP-diacylglycerol to PG. It requires a divalent metal cation cofactor.

## References
PMID 16678169, PMID 21173190, PMID 22409430, PMID 18238778, PMID 16460752, PMID 24549054, PMID 7772607, PMID 14702039, PMID 17974005